Path2Models BMID000000142724: Fructose and mannose metabolism
Organism: Riemerella anatipestifer (strain ATCC 11845 / DSM 15868 / JCM 9532 / NCTC 11014)
8 reactions and 6 genes.
The model assigns no subsystems; reactions are grouped by the KEGG pathway of their KEGG reaction, so a group may be only a fragment of its pathway. Arrows are two-way because the pipeline did not curate directions.

- D-fructofuranose 1,6-bisphosphate(4-) <=> D-glyceraldehyde 3-phosphate + glycerone phosphate in the intracellular. D-fructose-1,6-bisphosphate D-glyceraldehyde-3-phosphate-lyase (glycerone-phosphate-forming) (EC 4.1.2.13), encoded by RA0C_1177. KEGG R01068, R01070.
- glycerone phosphate <=> D-glyceraldehyde 3-phosphate in the intracellular. D-glyceraldehyde-3-phosphate aldose-ketose-isomerase (EC 5.3.1.1), encoded by RA0C_0474. KEGG R01015.
- D-glyceraldehyde + glycerone phosphate <=> D-fructofuranose 1-phosphate(2-) in the intracellular. D-Fructose 1-phosphate D-glyceraldehyde-3-phosphate-lyase (EC 4.1.2.13), encoded by RA0C_1177. KEGG R02568.
- H(+) + D-fructofuranose 1,6-bisphosphate(4-) + ADP <=> ATP + beta-D-fructofuranose 6-phosphate(2-) in the intracellular. ATP:D-fructose-6-phosphate 1-phosphotransferase (EC 2.7.1.11), encoded by RA0C_0828 or RA0C_0852. KEGG R00756, R04779.
- H2O + D-fructofuranose 1,6-bisphosphate(4-) <=> beta-D-fructofuranose 6-phosphate(2-) + phosphate in the intracellular. D-Fructose-1,6-bisphosphate 1-phosphohydrolase (EC 3.1.3.11), encoded by RA0C_0852 or RA0C_0828. KEGG R00762, R04780.
- beta-D-fructofuranose 6-phosphate(2-) <=> D-mannopyranose 6-phosphate(2-) in the intracellular. D-mannose-6-phosphate aldose-ketose-isomerase (EC 5.3.1.8), encoded by RA0C_1253. KEGG R00772, R01819.
- alpha-D-mannose 1-phosphate(2-) <=> D-mannopyranose 6-phosphate(2-) in the intracellular. D-mannose 6-phosphate 1,6-phosphomutase (EC 5.4.2.8), encoded by RA0C_1379. KEGG R01818.
- H(+) + D-fructofuranose 1,6-bisphosphate(4-) + phosphate <=> diphosphate(3-) + beta-D-fructofuranose 6-phosphate(2-) in the intracellular. diphosphate:D-fructose-6-phosphate 1-phosphotransferase (EC 2.7.1.90), encoded by RA0C_0828 or RA0C_0852. KEGG R00764, R02073.